EMBL GEMs Bifidobacterium thermophilum JCM 1207: Folate Metabolism
Organism: Bifidobacterium thermophilum JCM 1207
10 reactions and 5 genes.
The model file names no subsystems; reactions are grouped by the subsystem or pathway that their identifiers have in BiGG, VMH, KEGG or MetaCyc, so a group may be only a fragment of its pathway.

- NADPH + Folate → 7,8-Dihydrofolate + NADP+ in the cytosol. Folate reductase (EC 1.5.1.3), encoded by WP_044279603.1.
- ATP + Formate + 5,6,7,8-Tetrahydrofolate → 10-Formyltetrahydrofolate + ADP + Phosphate in the cytosol. Formate-tetrahydrofolate ligase (EC 6.3.4.3), encoded by WP_044280507.1.
- H2O + 5,10-Methenyltetrahydrofolate ⇌ 10-Formyltetrahydrofolate + H+ in the cytosol. Methenyltetrahydrofolate cyclohydrolase (EC 3.5.4.9), encoded by WP_044279958.1 or WP_044280507.1.
- Glycolaldehyde + H2O + NAD+ → Glycolate + 2 H+ + NADH in the cytosol. Glycolaldehyde dehydrogenase (EC 1.2.1.21), no gene assigned.
- Glycine + NAD+ + 5,6,7,8-Tetrahydrofolate → CO2 + 5,10-Methylenetetrahydrofolate + NADH + Ammonium in the cytosol. Glycine Cleavage System (EC 2.1.2.10), encoded by WP_044280127.1.
- 5,10-Methylenetetrahydrofolate + NADP+ ⇌ 5,10-Methenyltetrahydrofolate + NADPH in the cytosol. Methylenetetrahydrofolate dehydrogenase (NADP) (EC 1.5.1.5), encoded by WP_044279958.1.
- 5,10-Methylenetetrahydrofolate + NAD+ → 5,10-Methenyltetrahydrofolate + NADH in the cytosol. Methylenetetrahydrofolate dehydrogenase  NAD (EC 1.5.1.15), encoded by WP_044279958.1.
- 2 H+ + 5,10-Methylenetetrahydrofolate + NADH → 5-Methyltetrahydrofolate + NAD+ in the cytosol. 5,10-methylenetetrahydrofolate reductase (NADH) (EC 1.5.1.20), encoded by WP_044279833.1.
- H+ + 5,10-Methylenetetrahydrofolate + NADH → 5-Methyltetrahydrofolate + NAD+ in the cytosol. 5,10-methylenetetrahydrofolate reductase (NADH) (EC 1.5.1.20), encoded by WP_044279833.1.
- 2 H+ + 5,10-Methylenetetrahydrofolate + NADPH → 5-Methyltetrahydrofolate + NADP+ in the cytosol. 5 10 methylenetetrahydrofolatereductase  NADPH (EC 1.5.1.20), encoded by WP_044279833.1.